MetaCyc:stachyose degradation in an organism or community that the file does not name
Subsystem of Model Exported from COBRA Toolbox (emilpaulitz/PCM), a genome-scale metabolic model of an organism or community that the file does not name. It holds 10 reactions and 2 genes.

1. UTP:alpha-D-galactose-1-phosphate uridylyltransferase (R00502)
   Uridine triphosphate + alpha-D-Galactose 1-phosphate -> Diphosphate, Pyrophosphate + UDP-alpha-D-galactose + H+, proton  (chloroplast)
   Note: Evidence and GPR from Uniprot or BRENDA

2. UTP:alpha-D-galactose-1-phosphate uridylyltransferase (reversible) (R00502_REV)
   Diphosphate, Pyrophosphate + UDP-alpha-D-galactose + H+, proton -> Uridine triphosphate + alpha-D-Galactose 1-phosphate  (chloroplast)
   Note: Evidence and GPR from Uniprot or BRENDA

3. UDPG pyrophosphorylase (UGPase_h), EC 2.7.7.9
   Uridine triphosphate + H+, proton + Glucose 1-phosphate -> Diphosphate, Pyrophosphate + UDP-Glucose  (chloroplast)
   Genes: ATZin9_3G51250

4. UDPG pyrophosphorylase (reversible) (UGPase_h_REV), EC 2.7.7.9
   Diphosphate, Pyrophosphate + UDP-Glucose -> Uridine triphosphate + H+, proton + Glucose 1-phosphate  (chloroplast)
   Genes: ATZin9_3G51250

5. UDP-glucose:alpha-D-galactose-1-phosphate uridylyltransferase (reversible) (R00955_REV)
   UDP-alpha-D-galactose + 2 H+, proton + Glucose 1-phosphate -> UDP-Glucose + alpha-D-Galactose 1-phosphate  (chloroplast)
   Note: Evidence and GPR from Uniprot or BRENDA

6. UDP-glucose:alpha-D-galactose-1-phosphate uridylyltransferase (R00955)
   UDP-Glucose + alpha-D-Galactose 1-phosphate -> UDP-alpha-D-galactose + 2 H+, proton + Glucose 1-phosphate  (chloroplast)
   Note: Evidence and GPR from Uniprot or BRENDA

7. UDPG epimerase (reversible) (UGE_h_REV), EC 5.1.3.2
   UDP-alpha-D-galactose -> UDP-Glucose  (chloroplast)
   Genes: ATZin9_2G39150

8. UDPG epimerase (UGE_h), EC 5.1.3.2
   UDP-Glucose -> UDP-alpha-D-galactose  (chloroplast)
   Genes: ATZin9_2G39150

9. ATP:alpha-D-galactose 1-phosphotransferase (R01092)
   Adenosine 5-triphosphate + H+, proton + alpha-D-Galactose -> Adenosine 5-diphosphate + alpha-D-Galactose 1-phosphate  (chloroplast)
   Note: Evidence and GPR from Uniprot or BRENDA

10. ATP:alpha-D-galactose 1-phosphotransferase (reversible) (R01092_REV)
   Adenosine 5-diphosphate + alpha-D-Galactose 1-phosphate -> Adenosine 5-triphosphate + H+, proton + alpha-D-Galactose  (chloroplast)
   Note: Evidence and GPR from Uniprot or BRENDA

Genes: ATZin9_2G39150, ATZin9_3G51250